A KEGG organism pathway
Organism: Vreelandella sp. F11 (Prokaryotes > Bacteria > other Gammaproteobacteria > Vreelandella)
The steps and any description are KEGG's general ones. This genome's genes are matched to them by orthology.
Only part of this genome's gene assignments is listed here.

[Reactions]
- L-Selenocysteine => L-Alanine + Hydrogen selenide. L-Selenocysteine + Reduced acceptor <=> Hydrogen selenide + L-Alanine + Acceptor (R03599, EC 4.4.1.16). Catalysed by cysteine desulfurase / selenocysteine lyase: ACFIOZ_13370.
- Hydrogen selenide => Selenophosphoric acid. ATP + Hydrogen selenide + H2O <=> AMP + Selenophosphoric acid + Orthophosphate (R03595, EC 2.7.9.3). Catalysed by selenide, water dikinase: selD (ACFIOZ_17620).
- Selenate => Adenylyl selenate. ATP + Selenate <=> Diphosphate + Adenylyl selenate (R04929, EC 2.7.7.4). Catalysed by sulfate adenylyltransferase subunit 1: cysN (ACFIOZ_07875); sulfate adenylyltransferase subunit 2: cysD (ACFIOZ_07870).
- Selenohomocysteine => L-Selenomethionine. Selenohomocysteine + 5-Methyltetrahydropteroyltri-L-glutamate <=> L-Selenomethionine + Tetrahydropteroyltri-L-glutamate (R09365, EC 2.1.1.13, 2.1.1.14). Catalysed by 5-methyltetrahydrofolate--homocysteine methyltransferase: metH (ACFIOZ_10715); 5-methyltetrahydropteroyltriglutamate--homocysteine methyltransferase: metE (ACFIOZ_17280).
- Selenite => Hydrogen selenide. Hydrogen selenide + 3 NADP+ + 3 H2O <=> Selenite + 3 NADPH + 5 H+ (R03596, EC 1.8.1.9). Catalysed by thioredoxin reductase (NADPH): trxB (ACFIOZ_17715).
- Methylselenic acid => Methaneselenol. 2 NADPH + 2 H+ + Methylselenic acid <=> 2 NADP+ + 2 H2O + Methaneselenol (R09372, EC 1.8.1.9). Catalysed by thioredoxin reductase (NADPH): trxB.

This pathway is Selenocompound metabolism - Vreelandella sp. F11.
KEGG pathway vre00450
Class: Metabolism > Metabolism of other amino acids
